One subsystem of Lactobacillus plantarum strain Nizo1837 (Tjmoutinho/Lactobacillus), a genome-scale metabolic model of Lactiplantibacillus plantarum: 3 reactions and 5 genes.
The model file names no subsystems; reactions are grouped by the subsystem or pathway that their identifiers have in BiGG, VMH, KEGG or MetaCyc, so a group may be only a fragment of its pathway.

1. ATP:D-fructose-6-phosphate 1-phosphotransferase, EC 2.7.1.11
   ATP + D-fructose-6-phosphate <-> ADP + H+ + D-fructose-1,6-bisphosphate  (cytosol)
   Genes: 1590_._264_._peg_._307 or (1590_._264_._peg_._1084 or 1590_._264_._peg_._1910)

2. D-Fructose-1,6-bisphosphate 1-phosphohydrolase, EC 3.1.3.11
   H2O + D-fructose-1,6-bisphosphate -> Phosphate + D-fructose-6-phosphate  (cytosol)
   Genes: 1590_._264_._peg_._1220

3. D-fructose-1,6-bisphosphate D-glyceraldehyde-3-phosphate-lyase (glycerone-phosphate-forming), EC 4.1.2.13
   D-fructose-1,6-bisphosphate <-> Glycerone-phosphate + Glyceraldehyde3-phosphate  (cytosol)
   Genes: 1590_._264_._peg_._407

Subsystem: Methane metabolism